A KEGG organism pathway
Organism: Corynebacterium glutamicum SCgG2 (Prokaryotes > Bacteria > Actinomycetota > Corynebacterium)
Genes are placed on KEGG's reference pathway by orthology. The organism may not use every step.

Reactions
L-Tyrosine <=> 3-(4-Hydroxyphenyl)pyruvate. L-Tyrosine + 2-Oxoglutarate <=> 3-(4-Hydroxyphenyl)pyruvate + L-Glutamate (R00734, EC 2.6.1.9). Catalysed by histidinol-phosphate aminotransferase: C629_01445, C629_10170.
Prephenate => 3-(4-Hydroxyphenyl)pyruvate. Prephenate + NAD+ <=> 3-(4-Hydroxyphenyl)pyruvate + CO2 + NADH + H+ (R01728, EC 1.3.1.12). Catalysed by prephenate dehydrogenase: C629_01460.

Name of this pathway: Novobiocin biosynthesis - Corynebacterium glutamicum SCgG2
KEGG pathway cgg00401
Class: Metabolism > Biosynthesis of other secondary metabolites
